265669.9 (emmamglass/PATHGENN): Drug metabolism - other enzymes
Organism: Listeria monocytogenes serotype 4b str. F2365
5 reactions and 10 genes.
The model file names no subsystems; reactions are grouped by the subsystem or pathway that their identifiers have in BiGG, VMH, KEGG or MetaCyc, so a group may be only a fragment of its pathway.
Identifiers like lmo:lmo1463 are KEGG genes, often of other species, which seem to stand in for this genome's matching genes.

1. 5'-deoxy-5-fluorocytidine aminohydrolase, EC 3.5.4.5
   5'-Deoxy-5-fluorocytidine + H2O + H+ <-> Doxifluridine + NH3  (cytosol)
   Genes: lmo:lmo1463 or sagp:V193_04415

2. ATP:5-fluorodeoxyuridine 5'-phosphotransferase, EC 2.7.1.21
   Floxuridine + ATP <-> 5-Fluorodeoxyuridine monophosphate + ADP + H+  (cytosol)
   Genes: lmf:LMOf2365_2517

3. ATP:5-fluorouridine 5'-phosphotransferase, EC 2.7.1.48
   5-Fluorouridine + ATP <-> 5-Fluorouridine monophosphate + ADP + H+  (cytosol)
   Genes: lmf:LMOf2365_1516

4. 6-thioinosine 5'-monophosphate:NAD+ oxidoreductase, EC 1.1.1.205
   6-Thioinosine 5'-monophosphate + H2O + NAD <-> 6-Thioxanthine 5'-monophosphate + NADH + H+  (cytosol)
   Genes: halp:DOS48_04445 or lmf:LMOf2365_0150 or kcr:Kcr_1078 or lmo:lmo2758

5. 6-Thioxanthine 5'-Monophosphate:L-Glutamine Amido-Ligase (Amp-Forming), EC 6.3.5.2
   H2O + ATP + L-Glutamine + 6-Thioxanthine 5'-monophosphate <-> 6-Thioguanosine monophosphate + PPi + AMP + L-Glutamate + 3 H+  (cytosol)
   Genes: lmf:LMOf2365_1110 or lpp:lpp2859